A KEGG organism pathway
Organism: Stenotrophomonas maltophilia JV3 (Prokaryotes > Bacteria > other Gammaproteobacteria > Stenotrophomonas)
Derived from the reference map by orthology, which does not show that the pathway is active here.

## Reactions
- L-Methionine => S-Adenosyl-L-methionine. Orthophosphate + Diphosphate + S-Adenosyl-L-methionine <=> ATP + L-Methionine + H2O (R00177, EC 2.5.1.6). Catalysed by S-adenosylmethionine synthetase: BurJV3_0645.
- cis-beta-D-Glucosyl-2-hydroxycinnamate => cis-2-Hydroxycinnamate. cis-beta-D-Glucosyl-2-hydroxycinnamate + H2O <=> cis-2-Hydroxycinnamate + D-Glucose (R04998, EC 3.2.1.21). Catalysed by beta-glucosidase: BurJV3_0360, BurJV3_2424.
- 3-Dehydroshikimate => 3,5-Dehydroshikimate. 3-Dehydroshikimate + NADP+ <=> 3,5-Dehydroshikimate + NADPH + H+ (R12885, EC 1.1.1.25). Catalysed by shikimate dehydrogenase: BurJV3_3903.

The pathway described above: Biosynthesis of various plant secondary metabolites - Stenotrophomonas maltophilia JV3
KEGG pathway buj00999
Class: Metabolism > Biosynthesis of other secondary metabolites
